# Two-component system - Microbacterium sp. XT11
KEGG pathway mix02020
Organism: Microbacterium sp. XT11 (Prokaryotes > Bacteria > Actinomycetota > Microbacterium)
The steps and any description are KEGG's general ones. This genome's genes are matched to them by orthology.
Only part of this genome's gene assignments is listed here.
Class: Environmental Information Processing > Signal transduction

Two-component signal transduction systems enable bacteria to sense, respond, and adapt to changes in their environment or in their intracellular state. Each two-component system consists of a sensor protein-histidine kinase (HK) and a response regulator (RR). In the prototypical two-component pathway, the sensor HK phosphorylates its own conserved His residue in response to a signal(s) in the environment. Subsequently, the phosphoryl group of HK is transferred onto a specific Asp residue on the RR. The activated RR can then effect changes in cellular physiology, often by regulating gene expression. Two-component pathways thus often enable cells to sense and respond to stimuli by inducing changes in transcription.

Interactions and regulation (reference wiring, genes placed by orthology):
* Key: -> activation, -| inhibition, => induced expression, =| repressed expression, --- binding, -+- dissociation, ..> indirect effect, -/- lost interaction, ... state change.
* Orthophosphate is linked to AB663_003375 [senX3] (relation type not given)
* Potassium cation -> AB663_001165 [kdpD]
* AB663_001133 [vanSAc] -> AB663_001134 [vanRAc] (phosphorylation)
* AB663_001134 [vanRAc] => AB663_001135 [vanY]

Genes:
* AB663_000330: hypothetical protein [K00425; EC 7.1.1.7]
* AB663_000329: hypothetical protein [K00426; EC 7.1.1.7]
* AB663_002302: acetyl-CoA acetyltransferase [K00626; EC 2.3.1.9]
* AB663_001095: hypothetical protein [K01179; EC 3.2.1.4]
* AB663_001168: ATPase [K01546]
* AB663_001167: potassium-transporting ATPase subunit B [K01547; EC 7.2.2.6]
* AB663_001166: hypothetical protein [K01548]
* AB663_000599: hypothetical protein [K01644; EC 4.1.3.34]
* AB663_001249: UDP-N-acetylglucosamine 2-epimerase [K01791; EC 5.1.3.14]
* AB663_000223: hypothetical protein [K01915; EC 6.3.1.2]
* AB663_002620: glutamine synthetase [K01915; EC 6.3.1.2]
* AB663_002626: glutamine synthetase [K01915; EC 6.3.1.2]
* AB663_002718: hypothetical protein [K02259; EC 1.17.99.9]
* AB663_000030: hypothetical protein [K02283; EC 7.4.2.8]
* AB663_002639: hypothetical protein [K02405]
* AB663_002673: hypothetical protein [K02406]
* AB663_002655: hypothetical protein [K02556]
* AB663_003080: hypothetical protein [K02651]
* AB663_001135: peptidase M15 [K07260; EC 3.4.17.14]
* AB663_001165: hypothetical protein [K07646; EC 2.7.13.3]
* AB663_002048: hypothetical protein [K07654; EC 2.7.13.3]
* AB663_003375: hypothetical protein [K07768; EC 2.7.13.3]
* AB663_001723: hypothetical protein [K07778; EC 2.7.13.3]
* AB663_001133: hypothetical protein [K18351; EC 2.7.13.3]
* AB663_001134: transcriptional regulator [K18352]
* AB663_001329: protein-tyrosine-phosphatase [K25307; EC 3.1.3.48]
